Organism: Homo sapiens
Category: Metabolic

## Summary
A triglyceride (TG, triacylglycerol, TAG, or triacylglyceride) is an ester derived from glycerol and three fatty acids. Triglycerides are the main constituents of body fat in humans and other animals, as well as vegetable fat. They are also present in the blood to enable the bidirectional transference of adipose fat and blood glucose from the liver, and are a major component of human skin oils. (Wikipedia) De novo biosynthesis of triglycerides is also known as the phosphatidic acid pathway, and it is mainly associated with the liver and adipose tissue. All membrane-localized enzymes are coloured dark green in the image. First, dihydroxyacetone phosphate (or glycerone phosphate) from glycolysis is used by the cytosolic enzyme glycerol-3-phosphate dehydrogenase [NAD(+)] to synthesize sn-glycerol 3-phosphate. Second, the mitochondrial outer membrane enzyme glycerol-3-phosphate acyltransferase esterifies an acyl-group to the sn-1 position of sn-glycerol 3-phosphate to form 1-acyl-sn-glycerol 3-phosphate (lysophosphatidic acid or LPA). The next three steps are localized to the endoplasmic reticulum membrane. The enzyme 1-acyl-sn-glycerol-3-phosphate acyltransferase converts LPA into phosphatidic acid (1,2-diacyl-sn-glycerol 3-phosphate) by esterifying an acyl-group to the sn-2 position of the glycerol backbone. Next, magnesium-dependent phosphatidate phosphatase catalyzes the conversion of phosphatidic acid into diacylglycerol. Last, the enzyme diacylglycerol O-acyltransferase synthesizes triacylglycerol from diacylglycerol and a fatty acyl-CoA.

## Proteins
Glycerol-3-phosphate acyltransferase 1, mitochondrial (GPAM, Q9HCL2); Glycerol-3-phosphate dehydrogenase [NAD(+)], cytoplasmic (GPD1, P21695); 1-acyl-sn-glycerol-3-phosphate acyltransferase alpha (AGPAT1, Q99943); Diacylglycerol O-acyltransferase 1 (DGAT1, O75907); Phosphatidate phosphatase LPIN1 (LPIN1, Q14693)

## Metabolites
Coenzyme A; DG(i-21:0/15:0/0:0); Dihydroxyacetone phosphate; Glycerol 3-phosphate; Hydrogen Ion; Isoheneicosanoyl-CoA; Isohexadecanoyl-CoA; LPA(i-21:0/0:0); NAD; NADH; PA(i-21:0/15:0); Pentadecanoyl-CoA; Phosphate; TG(i-21:0/15:0/i-16:0); Water

## Reactions
1. NADH + Dihydroxyacetone phosphate + Hydrogen Ion => NAD + Glycerol 3-phosphate; catalyst: Glycerol-3-phosphate dehydrogenase [NAD(+)], cytoplasmic (GPD1)
2. Isoheneicosanoyl-CoA + Glycerol 3-phosphate => Coenzyme A + LPA(i-21:0/0:0); catalyst: Glycerol-3-phosphate acyltransferase 1, mitochondrial (GPAM)
3. LPA(i-21:0/0:0) + Pentadecanoyl-CoA => Coenzyme A + PA(i-21:0/15:0); catalyst: 1-acyl-sn-glycerol-3-phosphate acyltransferase alpha (AGPAT1)
4. Water + PA(i-21:0/15:0) => DG(i-21:0/15:0/0:0) + Phosphate; catalyst: Phosphatidate phosphatase LPIN1 (LPIN1)
5. Isohexadecanoyl-CoA + DG(i-21:0/15:0/0:0) => Coenzyme A + TG(i-21:0/15:0/i-16:0); catalyst: Diacylglycerol O-acyltransferase 1 (DGAT1)

## Linked pathways
Glycolysis via Dihydroxyacetone phosphate

## References
PMID 18238778, PMID 21873652, PMID 16214399, PMID 8944226, PMID 24549054, PMID 7772607, PMID 14702039, PMID 17974005

Pathway: De Novo Triacylglycerol Biosynthesis TG(i-21:0/15:0/i-16:0) (SMP0040846, PW041750)